palmitoleate biosynthesis I (from (5Z)-dodec-5-enoate) in an organism or community that the file does not name
Subsystem of YL27 (AGStecher/OMM12-Resource), a genome-scale metabolic model of an organism or community that the file does not name. It holds 51 reactions and 7 genes.

1. Dodecanoyl-[acyl-carrier protein]:malonyl-CoA C-acyltransferase(decarboxylating, oxoacyl- and enoyl-reducing) (rxn05324_c0), EC 2.3.1.86
   H+ + NADH + (2E)-Dodecenoyl-[acp] -> NAD + Dodecanoyl-ACP  (cytosol)
   Genes: QQR07952_1 or QQR08847_1

2. dodecanoyl-[acyl-carrier-protein]:malonyl-[acyl-carrier-protein] C-acyltransferase (decarboxylating) (rxn05345_c0), EC 2.3.1.86
   H+ + Dodecanoyl-ACP + Malonyl-acyl-carrierprotein- -> CO2 + 3-oxotetradecanoyl-acp + ACP  (cytosol)
   Genes: QQR07952_1 or QQR08580_1 or QQR08847_1 or QQR08915_1 or QQR09301_1

3. Dodecanoyl-[acyl-carrier-protein] hydrolase (rxn06556_c0), EC 3.1.2.21
   H2O + Dodecanoyl-ACP -> H+ + ACP + ddca  (cytosol)
   Genes: QQR09488_1

4. (3R)-3-Hydroxybutanoyl-[acyl-carrier-protein] hydro-lyase (rxn05329_c0), EC 4.2.1.59, 4.2.1.58, 4.2.1.60, 4.2.1.61
   (R)-3-Hydroxybutanoyl-[acyl-carrier protein] -> H2O + But-2-enoyl-[acyl-carrier protein]  (cytosol)
   Genes: QQR08901_1

5. Butyryl-[acyl-carrier protein]:malonyl-CoA C-acyltransferase(decarboxylating, oxoacyl- and enoyl-reducing) (rxn05322_c0), EC 2.3.1.86
   H+ + NADH + But-2-enoyl-[acyl-carrier protein] -> NAD + Butyryl-ACP  (cytosol)
   Genes: QQR07952_1 or QQR08847_1

6. butyryl-[acyl-carrier protein]:malonyl-[acyl-carrier-protein] C-acyltransferase (decarboxylating) (rxn05346_c0), EC 2.3.1.86
   H+ + Butyryl-ACP + Malonyl-acyl-carrierprotein- -> CO2 + 3-Oxohexanoyl-[acp] + ACP  (cytosol)
   Genes: QQR07952_1 or QQR08580_1 or QQR08847_1 or QQR08915_1 or QQR09301_1

7. 3-hydroxyacyl-[acyl-carrier-protein] dehydratase (n-C4:0) (rxn07981_c0), EC 4.2.1.59, 4.2.1.58, 4.2.1.60, 4.2.1.61
   (R)-3-Hydroxyacyl-[acyl-carrier protein] <-> H2O + But-2-enoyl-[acyl-carrier protein]  (cytosol)
   Genes: QQR08901_1

8. (3R)-3-Hydroxybutanoyl-[acyl-carrier-protein] hydro-lyase (rxn05330_c0), EC 4.2.1.59, 4.2.1.58, 4.2.1.60, 4.2.1.61
   D-3-Hydroxyhexanoyl-[acp] <-> H2O + (2E)-Hexenoyl-[acp]  (cytosol)
   Genes: QQR07952_1 or QQR08847_1 or QQR08901_1

9. Hexanoyl-[acyl-carrier protein]:malonyl-CoA C-acyltransferase(decarboxylating, oxoacyl- and enoyl-reducing) (rxn05326_c0), EC 2.3.1.86
   H+ + NADH + (2E)-Hexenoyl-[acp] -> NAD + Hexanoyl-ACP  (cytosol)
   Genes: QQR07952_1 or QQR08847_1

10. hexanoyl-[acyl-carrier protein]:malonyl-[acyl-carrier-protein] C-acyltransferase (decarboxylating) (rxn05350_c0), EC 2.3.1.86
   H+ + Hexanoyl-ACP + Malonyl-acyl-carrierprotein- -> CO2 + 3-oxooctanoyl-acp + ACP  (cytosol)
   Genes: QQR07952_1 or QQR08580_1 or QQR08847_1 or QQR08915_1 or QQR09301_1

11. (3R)-3-Hydroxypalmitoyl-[acyl-carrier-protein] hydro-lyase (rxn05332_c0), EC 4.2.1.59, 4.2.1.58, 4.2.1.60, 4.2.1.61
   R-3-hydroxypalmitoyl-acyl-carrierprotein- <-> H2O + (2E)-Hexadecenoyl-[acp]  (cytosol)
   Genes: QQR07952_1 or QQR08847_1 or QQR08901_1

12. Hexadecanoyl-[acyl-carrier protein]:malonyl-CoA C-acyltransferase(decarboxylating, oxoacyl- and enoyl-reducing) (rxn05328_c0), EC 2.3.1.86
   H+ + NADH + (2E)-Hexadecenoyl-[acp] -> NAD + hexadecanoyl-acp  (cytosol)
   Genes: QQR07952_1 or QQR08847_1

13. trans hexadecenoyl-[acp] reductase (rxn08392_c0), EC 1.3.1.9
   H+ + NADH + (2E)-Hexadecenoyl-[acp] -> NAD + Palmitoyl-ACP  (cytosol)

14. 3-oxoacyl-[acyl-carrier-protein] synthase (n-C18:0) (rxn08001_c0), EC 2.3.1.179, 2.3.1.41
   H+ + Malonyl-acyl-carrierprotein- + Palmitoyl-ACP -> CO2 + ACP + 3-Oxooctadecanoyl-[acyl-carrier protein]  (cytosol)
   Genes: QQR08580_1 or QQR09301_1

15. (3R)-3-Hydroxybutanoyl-[acyl-carrier-protein] hydro-lyase (rxn05333_c0), EC 4.2.1.59, 4.2.1.58, 4.2.1.60, 4.2.1.61
   (R)-3-Hydroxydecanoyl-[acyl-carrier protein] <-> H2O + (2E)-Decenoyl-[acp]  (cytosol)
   Genes: QQR07952_1 or QQR08847_1 or QQR08901_1

16. Decanoyl-[acyl-carrier protein]:malonyl-CoA C-acyltransferase(decarboxylating, oxoacyl- and enoyl-reducing) (rxn05327_c0), EC 2.3.1.86
   H+ + NADH + (2E)-Decenoyl-[acp] -> NAD + Decanoyl-ACP  (cytosol)
   Genes: QQR07952_1 or QQR08847_1

17. Decanoyl-[acyl-carrier protein]:malonyl-[acyl-carrier-protein] C-acyltransferase (decarboxylating) (rxn05348_c0), EC 2.3.1.86
   H+ + Decanoyl-ACP + Malonyl-acyl-carrierprotein- -> CO2 + 3-oxododecanoyl-acp + ACP  (cytosol)
   Genes: QQR07952_1 or QQR08580_1 or QQR08847_1 or QQR08915_1 or QQR09301_1

18. fatty-acyl-ACP hydrolase (rxn08433_c0), EC 3.1.2.14
   H2O + Decanoyl-ACP -> H+ + ACP + Decanoate  (cytosol)

19. (3R)-3-Hydroxybutanoyl-[acyl-carrier-protein] hydro-lyase (rxn05334_c0), EC 4.2.1.59, 4.2.1.58, 4.2.1.60, 4.2.1.61
   (R)-3-Hydroxyoctanoyl-[acyl-carrier protein] -> H2O + (2E)-Octenoyl-[acp]  (cytosol)
   Genes: QQR07952_1 or QQR08847_1 or QQR08901_1

20. Octanoyl-[acyl-carrier protein]:malonyl-CoA C-acyltransferase(decarboxylating, oxoacyl- and enoyl-reducing) (rxn05325_c0), EC 2.3.1.86
   H+ + NADH + (2E)-Octenoyl-[acp] -> NAD + Octanoyl-ACP  (cytosol)
   Genes: QQR07952_1 or QQR08847_1

21. Octanoyl-[acyl-carrier protein]:malonyl-[acyl-carrier-protein] C-acyltransferase (decarboxylating) (rxn05343_c0), EC 2.3.1.86
   H+ + Octanoyl-ACP + Malonyl-acyl-carrierprotein- -> CO2 + 3-oxodecanoyl-acp + ACP  (cytosol)
   Genes: QQR07952_1 or QQR08580_1 or QQR08847_1 or QQR08915_1 or QQR09301_1

22. fatty-acyl-ACP hydrolase (rxn08438_c0), EC 3.1.2.14
   H2O + Octanoyl-ACP -> H+ + ACP + octanoate  (cytosol)

23. (3R)-3-Hydroxypalmitoyl-[acyl-carrier-protein] hydro-lyase (rxn05335_c0), EC 4.2.1.59, 4.2.1.58, 4.2.1.60, 4.2.1.61
   HMA <-> H2O + (2E)-Tetradecenoyl-[acp]  (cytosol)
   Genes: QQR07952_1 or QQR08847_1 or QQR08901_1

24. Tetradecanoyl-[acyl-carrier protein]:malonyl-CoA C-acyltransferase(decarboxylating, oxoacyl- and enoyl-reducing) (rxn05323_c0), EC 2.3.1.86
   H+ + NADH + (2E)-Tetradecenoyl-[acp] -> NAD + Myristoyl-ACP  (cytosol)
   Genes: QQR07952_1 or QQR08847_1

25. Tetradecanoyl-[acyl-carrier protein]:malonyl-[acyl-carrier-protein] C-acyltransferase (decarboxylating) (rxn05344_c0), EC 2.3.1.86
   H+ + Myristoyl-ACP + Malonyl-acyl-carrierprotein- -> CO2 + 3-oxohexadecanoyl-acp + ACP  (cytosol)
   Genes: QQR07952_1 or QQR08580_1 or QQR08847_1 or QQR08915_1 or QQR09301_1

26. fatty-acyl-ACP hydrolase (rxn08434_c0), EC 3.1.2.14
   H2O + Myristoyl-ACP -> H+ + ACP + Myristic acid  (cytosol)

27. acyl-[acyl-carrier-protein]:NAD+ oxidoreductase (rxn05994_c0), EC 1.3.1.9
   H+ + NADH + trans-2,3-Dehydroacyl-[acyl-carrier protein] -> NAD + Acyl-[acyl-carrier protein]  (cytosol)

28. (3R)-3-Hydroxypalmitoyl-[acyl-carrier protein] hydro-lyase (rxn06698_c0), EC 4.2.1.59, 4.2.1.58, 4.2.1.60, 4.2.1.61
   R-3-hydroxypalmitoyl-acyl-carrierprotein- <-> H2O + 2-Hexadecenoyl-[acyl-carrier protein]  (cytosol)
   Genes: QQR08901_1

29. rxn07579 (rxn07579_c0), EC 1.3.1.9
   H+ + NADH + (2E)-Octadecenoyl-[acp] -> NAD + Stearoyl-[acyl-carrier protein]  (cytosol)

30. RXN-9548 (rxn34724_c0), EC 3.1.2.14
   H2O + Stearoyl-[acyl-carrier protein] -> H+ + ACP + ocdca  (cytosol)

31. 3-hydroxyacyl-[acyl-carrier-protein] dehydratase (n-C12:1) (rxn07976_c0), EC 4.2.1.59, 4.2.1.58, 4.2.1.60, 4.2.1.61
   (R)-3-hydroxy-cis-dodec-5-enoyl-[acyl-carrier protein] -> H2O + trans-3-cis-5-dodecenoyl-[acyl-carrier protein]  (cytosol)
   Genes: QQR08901_1

32. enoyl-[acyl-carrier-protein] reductase (NADH) (n-C12:1) (rxn08386_c0), EC 1.3.1.9
   H+ + NADH + trans-3-cis-5-dodecenoyl-[acyl-carrier protein] <-> NAD + cis-dodec-5-enoyl-[acyl-carrier protein]  (cytosol)

33. 3-oxoacyl-[acyl-carrier-protein] synthase (n-C14:1) (rxn07998_c0), EC 2.3.1.179, 2.3.1.41
   H+ + Malonyl-acyl-carrierprotein- + cis-dodec-5-enoyl-[acyl-carrier protein] -> CO2 + ACP + 3-oxo-cis-myristol-7-eoyl-[acyl-carrier protein]  (cytosol)
   Genes: QQR08580_1 or QQR09301_1

34. 3-hydroxyacyl-[acyl-carrier-protein] dehydratase (n-C14:1) (rxn07977_c0), EC 4.2.1.59, 4.2.1.58, 4.2.1.60, 4.2.1.61
   (R)-3-hydroxy-cis-myristol-7-eoyl-[acyl-carrier protein] -> H2O + trans-3-cis-7-myristoleoyl-[acyl-carrier protein]  (cytosol)
   Genes: QQR08901_1

35. enoyl-[acyl-carrier-protein] reductase (NADH) (n-C14:1) (rxn08390_c0), EC 1.3.1.9
   H+ + NADH + trans-3-cis-7-myristoleoyl-[acyl-carrier protein] <-> NAD + Tetradecenoyl-ACP  (cytosol)

36. 3-oxoacyl-[acyl-carrier-protein] synthase (n-C16:1) (rxn08000_c0), EC 2.3.1.179, 2.3.1.41
   H+ + Malonyl-acyl-carrierprotein- + Tetradecenoyl-ACP -> CO2 + ACP + 3-oxo-cis-palm-9-eoyl-[acyl-carrier protein]  (cytosol)
   Genes: QQR08580_1 or QQR09301_1

37. 3-hydroxyacyl-[acyl-carrier-protein] dehydratase (n-C16:1) (rxn07978_c0), EC 4.2.1.59, 4.2.1.58, 4.2.1.60, 4.2.1.61
   (R)-3-hydroxy-cis-palm-9-eoyl-[acyl-carrier protein] -> H2O + trans-3-cis-9-palmitoleoyl-[acyl-carrier protein]  (cytosol)
   Genes: QQR08901_1

38. enoyl-[acyl-carrier-protein] reductase (NADH) (n-C16:1) (rxn08394_c0), EC 1.3.1.9
   H+ + NADH + trans-3-cis-9-palmitoleoyl-[acyl-carrier protein] <-> NAD + Hexadecenoyl-ACP  (cytosol)

39. 3-oxoacyl-[acyl-carrier-protein] synthase (n-C18:1) (rxn08002_c0), EC 2.3.1.179, 2.3.1.41
   H+ + Malonyl-acyl-carrierprotein- + Hexadecenoyl-ACP -> CO2 + ACP + 3-oxo-cis-vacc-11-enoyl-[acyl-carrier protein]  (cytosol)
   Genes: QQR08580_1 or QQR09301_1

40. 3-hydroxyacyl-[acyl-carrier-protein] dehydratase (n-C18:0) (rxn07979_c0), EC 4.2.1.59, 4.2.1.58, 4.2.1.60, 4.2.1.61
   R-3-Hydroxyoctadecanoyl-acyl-carrierprotein- -> H2O + trans-octadec-2-enoyl-[acyl-carrier protein]  (cytosol)
   Genes: QQR08901_1

41. 3-hydroxyacyl-[acyl-carrier-protein] dehydratase (n-C18:1) (rxn07980_c0), EC 4.2.1.59, 4.2.1.58, 4.2.1.60, 4.2.1.61
   (R)-3-hydroxy-cis-vacc-11-enoyl-[acyl-carrier protein] -> H2O + trans-3-cis-11-vacceoyl-[acyl-carrier protein]  (cytosol)
   Genes: QQR08901_1

42. enoyl-[acyl-carrier-protein] reductase (NADH) (n-C18:1) (rxn08398_c0), EC 1.3.1.9
   H+ + NADH + trans-3-cis-11-vacceoyl-[acyl-carrier protein] <-> NAD + Octadecenoyl-ACP  (cytosol)

43. 3-oxoacyl-[acyl-carrier-protein] synthase (n-C12:1) (rxn07997_c0), EC 2.3.1.179, 2.3.1.41
   H+ + Malonyl-acyl-carrierprotein- + cis-dec-3-enoyl-[acyl-carrier protein] -> CO2 + ACP + 3-oxo-cis-dodec-5-enoyl-[acyl-carrier protein]  (cytosol)
   Genes: QQR08580_1 or QQR09301_1

44. fatty-acyl-ACP hydrolase (rxn09456_c0), EC 3.1.2.14
   H2O + Octadecanoyl-ACP -> H+ + ACP + ocdca  (cytosol)

45. b-ketoacyl synthetase (Iso-C14:0) (rxn13667_c0), EC 2.3.1.179, 2.3.1.41
   12 H+ + 8 NADPH + 4 Malonyl-acyl-carrierprotein- + Iso-C6:0 ACP -> 4 CO2 + 4 H2O + 8 NADP + 4 ACP + Iso-C14:0 ACP  (cytosol)
   Genes: QQR08580_1 or QQR09301_1

46. b-ketoacyl synthetase (Iso-C15:0) (rxn13668_c0), EC 2.3.1.179, 2.3.1.41
   12 H+ + 8 NADPH + 4 Malonyl-acyl-carrierprotein- + Iso-C7:0 ACP -> 4 CO2 + 4 H2O + 8 NADP + 4 ACP + iso-C15:0 ACP  (cytosol)
   Genes: QQR08580_1 or QQR09301_1

47. b-ketoacyl synthetase (C15:0) (rxn13669_c0), EC 2.3.1.179, 2.3.1.41
   15 H+ + 10 NADPH + 5 Malonyl-acyl-carrierprotein- + Fatty Acid (n-C5:0 ACP) -> 5 CO2 + 5 H2O + 10 NADP + 5 ACP + pentadecanoyl-ACP (n-C15:0ACP)  (cytosol)
   Genes: QQR08580_1 or QQR09301_1

48. b-ketoacyl synthetase (Iso-C16:0) (rxn13671_c0), EC 2.3.1.179, 2.3.1.41
   15 H+ + 10 NADPH + 5 Malonyl-acyl-carrierprotein- + Iso-C6:0 ACP -> 5 CO2 + 5 H2O + 10 NADP + 5 ACP + Iso-C16:0 ACP  (cytosol)
   Genes: QQR08580_1 or QQR09301_1

49. b-ketoacyl synthetase (C17:0) (rxn13673_c0), EC 2.3.1.179, 2.3.1.41
   18 H+ + 12 NADPH + 6 Malonyl-acyl-carrierprotein- + Fatty Acid (n-C5:0 ACP) -> 6 CO2 + 6 H2O + 12 NADP + 6 ACP + heptadecanoyl-ACP (n-C17:0ACP)  (cytosol)
   Genes: QQR08580_1 or QQR09301_1

50. MALONYL-ACPDECARBOX-RXN (rxn27984_c0), EC 2.3.1.179, 2.3.1.41
   H+ + Malonyl-acyl-carrierprotein- -> CO2 + Acetyl-ACP  (cytosol)
   Genes: QQR08580_1 or QQR09301_1

51. Acyl-[acyl-carrier-protein]:malonyl-[acyl-carrier-protein] C-acyltransferase (decarboxylating) (rxn05347_c0), EC 2.3.1.86
   H+ + Malonyl-acyl-carrierprotein- + Acetyl-ACP -> CO2 + Acetoacetyl-ACP + ACP  (cytosol)
   Genes: QQR07952_1 or QQR08580_1 or QQR08847_1 or QQR08915_1 or QQR09301_1

Genes: QQR07952_1, QQR08847_1, QQR08901_1, QQR08580_1, QQR08915_1, QQR09301_1, QQR09488_1